One subsystem of Path2Models BMID000000142001, a genome-scale metabolic model of Vulcanisaeta moutnovskia (strain 768-28): 35 reactions and 83 genes.
The model assigns no subsystems; reactions are grouped by the KEGG pathway of their KEGG reaction, so a group may be only a fragment of its pathway. Arrows are two-way because the pipeline did not curate directions.

1. Succinate:CoA ligase (ADP-forming), EC 6.2.1.4, 6.2.1.5
   ADP + phosphate + succinyl-CoA(5-) ⇌ CoA + succinate(2-) + ATP  (intracellular)
   Genes: sucD or sucC

2. Succinate:(acceptor) oxidoreductase, EC 1.3.5.1, 1.3.99.1
   H(+) + succinate(2-) + FAD ⇌ H(+) + FADH2 + fumarate(2-)  (intracellular)
   Genes: VMUT_RS01350 or VMUT_RS06865 or VMUT_RS06870

3. (S)-malate hydro-lyase (fumarate-forming), EC 4.2.1.2
   H2O + fumarate(2-) ⇌ (S)-malate  (intracellular)
   Genes: VMUT_RS03150 or VMUT_RS03155

4. (S)-malate:NAD+ oxidoreductase, EC 1.1.1.299, 1.1.1.37, 1.1.1.38
   H(+) + NADH(2-) + oxaloacetate ⇌ NAD(+) + (S)-malate  (intracellular)
   Genes: VMUT_RS01070

5. succinyl-CoA:malate CoA-transferase, EC 2.8.3.-
   succinyl-CoA(5-) + (S)-malate ⇌ (S)-malyl-CoA + succinate(2-)  (intracellular)
   Genes: sucD or sucC

6. (S)-3-Hydroxybutanoyl-CoA:NAD+ oxidoreductase, EC 1.1.1.157, 1.1.1.211, 1.1.1.35
   H(+) + NADH(2-) + acetoacetyl-CoA(4-) ⇌ (S)-3-hydroxybutanoyl-CoA(4-) + NAD(+)  (intracellular)
   Genes: VMUT_RS01775 or VMUT_RS07095

7. (S)-3-Hydroxybutanoyl-CoA hydro-lyase, EC 4.2.1.-, 4.2.1.116, 4.2.1.17, 4.2.1.55
   H2O + crotonoyl-CoA(4-) ⇌ (S)-3-hydroxybutanoyl-CoA(4-)  (intracellular)
   Genes: VMUT_RS00095 or VMUT_RS01775 or VMUT_RS07095 or MetaCyc_GHEG_18_MONOMER or MetaCyc_GHEG_599_MONOMER or MetaCyc_GHEG_1406_MONOMER or MetaCyc_GHEG_1634_MONOMER

8. 5-methyltetrahydrofolate:NAD+ oxidoreductase, EC 1.5.1.20
   H(+) + NADH(2-) + (6R)-5,10-methylenetetrahydrofolate ⇌ 5-methyltetrahydrofolate(2-) + NAD(+)  (intracellular)

9. isocitrate hydro-lyase (cis-aconitate-forming), EC 4.2.1.3
   H2O + cis-aconitate(3-) ⇌ isocitrate(3-)  (intracellular)
   Genes: acnA

10. Isocitrate:NADP+ oxidoreductase (decarboxylating), EC 1.1.1.42
   CO(2) + 2-oxoglutarate + NADPH ⇌ NADP(+) + isocitrate(3-)  (intracellular)
   Genes: VMUT_RS02280

11. 3-oxopropanoate:NADP+ oxidoreductase (CoA-malonylating), EC 1.2.1.-, 1.2.1.18, 1.2.1.75
   H(+) + malonyl-CoA(5-) + NADPH ⇌ CoA + 3-oxopropanoate + NADP(+)  (intracellular)
   Genes: VMUT_RS06105

12. 3-hydroxypropionate:NADP+ oxidoreductase, EC 1.1.1.-, 1.1.1.298
   H(+) + 3-oxopropanoate + NADPH ⇌ NADP(+) + 3-hydroxypropanoate  (intracellular)
   Genes: MetaCyc_GHEG_821_MONOMER

13. 3-hydroxypropionate:CoA ligase (AMP-forming), EC 6.2.1.36
   diphosphate(3-) + 3-hydroxypropanoyl-CoA(4-) + AMP ⇌ CoA + ATP + 3-hydroxypropanoate  (intracellular)
   Genes: MetaCyc_GHEG_87_MONOMER

14. propanoyl-CoA:NADP+ 2-oxidoreductase, EC 1.3.1.-, 1.3.1.84
   H(+) + NADPH + acryloyl-CoA(4-) ⇌ NADP(+) + propionyl-CoA(4-)  (intracellular)
   Genes: VMUT_RS06380

15. formate:NADP+ oxidoreductase, EC 1.2.1.2, 1.2.1.43
   formate + NADP(+) ⇌ CO(2) + NADPH  (intracellular)
   Genes: fdhF or MetaCyc_GHEG_832_MONOMER

16. pyruvate:ferredoxin 2-oxidoreductase (CoA-acetylating), EC 1.2.7.-, 1.2.7.1
   H(+) + CO(2) + reduced ferredoxin + acetyl-CoA(4-) ⇌ CoA + oxidized ferredoxin + pyruvate  (intracellular)
   Genes: VMUT_RS01830 or VMUT_RS01835 or VMUT_RS01840 or porB or VMUT_RS02090 or VMUT_RS02095 or VMUT_RS02100 or VMUT_RS02105 or VMUT_RS06200 or VMUT_RS06205 or VMUT_RS06210 or VMUT_RS04895 or MetaCyc_GHEG_356_MONOMER or MetaCyc_GHEG_357_MONOMER or MetaCyc_GHEG_358_MONOMER or MetaCyc_GHEG_359_MONOMER or MetaCyc_GHEG_1224_MONOMER or MetaCyc_GHEG_1225_MONOMER or MetaCyc_GHEG_1226_MONOMER or MetaCyc_GHEG_1452_MONOMER

17. 2-oxoglutarate:ferredoxin oxidoreductase (decarboxylating), EC 1.2.7.3
   2 H(+) + CO(2) + 2 reduced ferredoxin + succinyl-CoA(5-) ⇌ CoA + 2 oxidized ferredoxin + 2-oxoglutarate  (intracellular)
   Genes: VMUT_RS00160 or VMUT_RS00165 or VMUT_RS00170 or VMUT_RS00795 or VMUT_RS00800 or VMUT_RS03300 or VMUT_RS03305 or VMUT_RS03310 or VMUT_RS06385 or VMUT_RS09805 or VMUT_RS04895

18. carbon-monoxide,water:ferredoxin oxidoreductase, EC 1.2.7.4
   CO(2) + reduced ferredoxin ⇌ oxidized ferredoxin + H2O + carbon monoxide(1+)  (intracellular)
   Genes: cutC or cutB

19. ATP:pyruvate,phosphate phosphotransferase, EC 2.7.9.1
   pyruvate + ATP + phosphate ⇌ H(+) + diphosphate(3-) + AMP + phosphoenolpyruvate  (intracellular)
   Genes: ppdK or MetaCyc_GHEG_1346_MONOMER

20. phosphate:oxaloacetate carboxy-lyase (adding phosphate;phosphoenolpyruvate-forming), EC 4.1.1.31
   H(+) + oxaloacetate + phosphate ⇌ CO(2) + H2O + phosphoenolpyruvate  (intracellular)
   Genes: VMUT_RS08190

21. ATP:pyruvate,water phosphotransferase, EC 2.7.9.2
   H2O + pyruvate + ATP ⇌ 2 H(+) + AMP + phosphoenolpyruvate + phosphate  (intracellular)
   Genes: pyk or MetaCyc_GHEG_1346_MONOMER

22. Acetate:CoA ligase (AMP-forming), EC 6.2.1.1
   diphosphate(3-) + AMP + acetyl-CoA(4-) ⇌ CoA + acetate + ATP  (intracellular)
   Genes: acs or VMUT_RS06630 or VMUT_RS11845 or VMUT_RS03760 or MetaCyc_GHEG_87_MONOMER or MetaCyc_GHEG_778_MONOMER or MetaCyc_GHEG_2334_MONOMER

23. 4-hydroxybutyrate:CoA ligase (AMP-forming), EC 6.2.1.-
   diphosphate(3-) + AMP + 4-hydroxybutyryl-CoA(4-) ⇌ CoA + ATP + 4-hydroxybutyrate  (intracellular)

24. R09281, EC 1.1.1.-, 1.1.1.19, 1.1.1.n11, 1.2.1.-
   H(+) + 4-oxobutanoate + NADPH ⇌ NADP(+) + 4-hydroxybutyrate  (intracellular)
   Genes: MetaCyc_GHEG_1399_MONOMER

25. 5,10-methylenetetrahydrofolate:NADP+ oxidoreductase, EC 1.5.1.5
   (6R)-5,10-methylenetetrahydrofolate + NADP(+) ⇌ (6R)-5,10-methenyltetrahydrofolate + NADPH  (intracellular)

26. 5,10-Methenyltetrahydrofolate 5-hydrolase (decyclizing), EC 3.5.4.9, 6.3.4.3
   H2O + (6R)-5,10-methenyltetrahydrofolate ⇌ H(+) + 10-formyltetrahydrofolate(2-)  (intracellular)

27. Formate:tetrahydrofolate ligase (ADP-forming), EC 3.5.4.9, 6.3.4.3
   ATP + formate + (6S)-5,6,7,8-tetrahydrofolate ⇌ 10-formyltetrahydrofolate(2-) + ADP + phosphate  (intracellular)
   Genes: purT

28. Pyruvate:carbon-dioxide ligase (ADP-forming), EC 6.4.1.1
   pyruvate + ATP + bicarbonate ⇌ H(+) + oxaloacetate + ADP + phosphate  (intracellular)

29. acetyl-CoA:oxaloacetate C-acetyltransferase [(pro-S)-carboxymethyl-forming, ADP-phosphorylating], EC 2.3.3.8, 4.1.3.6
   CoA + citrate + ATP ⇌ acetyl-CoA(4-) + oxaloacetate + ADP + phosphate  (intracellular)
   Genes: VMUT_RS01500 or VMUT_RS04605

30. Acetyl-CoA:acetyl-CoA C-acetyltransferase, EC 2.3.1.16, 2.3.1.9
   CoA + acetoacetyl-CoA(4-) ⇌ 2 acetyl-CoA(4-)  (intracellular)
   Genes: VMUT_RS01125 or VMUT_RS01995 or VMUT_RS03360 or VMUT_RS06350 or VMUT_RS06355 or VMUT_RS07100 or VMUT_RS11865

31. citrate hydro-lyase (cis-aconitate-forming), EC 4.2.1.3, 4.2.1.4
   H2O + cis-aconitate(3-) ⇌ citrate  (intracellular)
   Genes: acnA or MetaCyc_GHEG_278_MONOMER or MetaCyc_GHEG_2132_MONOMER

32. (R)-Methylmalonyl-CoA CoA-carbonylmutase, EC 5.4.99.2
   succinyl-CoA(5-) ⇌ (R)-methylmalonyl-CoA(5-)  (intracellular)
   Genes: VMUT_RS04770 or VMUT_RS04775

33. 3-Hydroxypropionyl-CoA hydro-lyase, EC 4.2.1.116, 4.2.1.17
   H2O + acryloyl-CoA(4-) ⇌ 3-hydroxypropanoyl-CoA(4-)  (intracellular)
   Genes: VMUT_RS00095 or MetaCyc_GHEG_345_MONOMER

34. Vinylacetyl-CoA delta3-delta2-isomerase, EC 5.3.3.3
   crotonoyl-CoA(4-) ⇌ vinylacetyl-CoA(4-)  (intracellular)
   Genes: MetaCyc_GHEG_697_MONOMER

35. 4-hydroxybutanoyl-CoA hydro-lyase, EC 4.2.1.120
   H2O + vinylacetyl-CoA(4-) ⇌ 4-hydroxybutyryl-CoA(4-)  (intracellular)
   Genes: MetaCyc_GHEG_2295_MONOMER

Subsystem: Carbon fixation pathways in prokaryotes